Lactobacillus salivarius strain JCM 1044 (Tjmoutinho/Lactobacillus): Valine, leucine and isoleucine degradation
Organism: Ligilactobacillus salivarius
6 reactions and 2 genes.
The model file names no subsystems; reactions are grouped by the subsystem or pathway that their identifiers have in BiGG, VMH, KEGG or MetaCyc, so a group may be only a fragment of its pathway.

1. (2S,3S)-3-hydroxy-2-methylbutanoyl-CoA:NAD+ oxidoreductase, EC 1.1.1.178, 1.1.1.35
   NAD + 2-methyl-3-hydroxy-butyryl-CoA <-> NADH + H+ + 2-Methylacetoacetyl-CoA  (cytosol)
   Genes: 1624__SBML_DOT5SBML_DOT__peg_._1367 or 1624__SBML_DOT5SBML_DOT__peg_._1367

2. L-Isoleucine:2-oxoglutarate aminotransferase, EC 2.6.1.42
   2-Oxoglutarate + L-Isoleucine <-> L-Glutamate + 3MOP  (cytosol)
   Genes: 1624__SBML_DOT5SBML_DOT__peg_._1281

3. L-Valine:2-oxoglutarate aminotransferase, EC 2.6.1.42, 2.6.1.6
   2-Oxoglutarate + L-Valine <-> L-Glutamate + 3-Methyl-2-oxobutanoate  (cytosol)
   Genes: 1624__SBML_DOT5SBML_DOT__peg_._1281

4. L-Leucine:2-oxoglutarate aminotransferase, EC 2.6.1.42, 2.6.1.6, 2.6.1.67
   2-Oxoglutarate + L-Leucine <-> L-Glutamate + 4MOP  (cytosol)
   Genes: 1624__SBML_DOT5SBML_DOT__peg_._1281

5. (2S,3S)-3-Hydroxy-2-methylbutanoyl-CoA hydro-liase, EC 4.2.1.17
   2-methyl-3-hydroxy-butyryl-CoA -> H2O + Tiglyl-CoA  (cytosol)

6. acetyl-CoA:propanoyl-CoA 2-C-acetyltransferase, EC 2.3.1.16, 2.3.1.9
   Acetyl-CoA + Propionyl-CoA -> CoA + 2-Methylacetoacetyl-CoA  (cytosol)

Genes: 1624__SBML_DOT5SBML_DOT__peg_._1367, 1624__SBML_DOT5SBML_DOT__peg_._1281